salinosporamide A biosynthesis in an organism or community that the file does not name
Subsystem of Prokaryote_Universal (emmamglass/reconstructor), a genome-scale metabolic model of an organism or community that the file does not name. It holds 13 reactions.
The model file names no subsystems; reactions are grouped by the subsystem or pathway that their identifiers have in BiGG, VMH, KEGG or MetaCyc, so a group may be only a fragment of its pathway.

reaction | equation | compartment | EC | gene rule | PMID
rxn16483_c: S-Adenosyl-L-Methionine:Chloride Adenosyltransferase | S-Adenosyl-L-methionine + Cl- <=> L-Methionine + 5'-CHLORO-5'-DEOXYADENOSINE | cytosol | 2.5.1.94 | - | -
rxn22072_c: chloro-purine nucleoside phosphorylase | Adenine + 5'-CIRP => Phosphate + 5'-CHLORO-5'-DEOXYADENOSINE | cytosol | 2.4.2.1 | - | -
rxn22073_c: 5-chloro-5-deoxyribose 1 phosphate phosphatase | H2O + 5'-CIRP => Phosphate + 5-chloro-5-deoxy-D-ribose | cytosol | 3.1.3.- | - | -
rxn22070_c: 5-chloro-5-deoxy-D-ribose-1-dehydrogenase | NAD + 5-chloro-5-deoxy-D-ribose <=> NADH + H+ + 5-chloro-5-deoxy-D-ribono-gamma-lactone | cytosol | - | - | -
rxn22071_c: RXN-11713 | H2O + 5-chloro-5-deoxy-D-ribono-gamma-lactone <=> H+ + 5-chloro-5-deoxy-D-ribonate | cytosol | - | - | -
rxn22074_c: 5-chloro-5-deoxy-D-ribonate dehydratase | 5-chloro-5-deoxy-D-ribonate => H2O + 5-chloro-4-hydroxy-2-oxopentanoate | cytosol | 4.2.1.- | - | -
rxn22075_c: 5-chloro-4-hydroxy-2-oxopentanoate decarboxylase (acylating) | CoA + 5-chloro-4-hydroxy-2-oxopentanoate + Oxidized-ferredoxins <=> CO2 + H+ + 4-chloro-3-hydroxybutyryl-CoA + Reduced-ferredoxins | cytosol | 4.1.1.- | - | -
rxn22076_c: 4-chloro-3-hydroxybutyryl-CoA dehydratase | 4-chloro-3-hydroxybutyryl-CoA <=> H2O + 4-chloro-crotonyl-CoA | cytosol | 4.2.1.- | - | -
rxn22077_c: chloroethylmalonyl-CoA dehydrogenase (decarboxylating) | NAD + chloroethylmalonyl-CoA <=> NADH + CO2 + 4-chloro-crotonyl-CoA | cytosol | 1.1.1.- | - | -
rxn45089_c | CoA + 5-chloro-4-hydroxy-2-oxopentanoate + 2 Oxidized-ferredoxins <=> CO2 + H+ + 4-chloro-3-hydroxybutyryl-CoA + 2 Reduced-ferredoxins | cytosol | - | - | -
rxn22079_c: dehydroprephenate dehydratase (decarboxylating) | H+ + Prephenic acid => H2O + CO2 + 3-(cyclohexa-1,3-dien-1-yl)-2-oxopropanoate | cytosol | - | - | -
rxn22081_c: 3-[(1S)-cyclohex-3-en-1-yl)]-2-oxopropanoate aminotransferase | Aminated-Amine-Donors + 3-[(1S)-cyclohex-3-en-1-yl)]-2-oxopropanoate <=> L-3-cyclohex-2'-enylalanine + Deaminated-Amine-Donors | cytosol | 2.6.1.- | - | -
rxn22082_c: salinosporamide A synthase | Acetyl-CoA + chloroethylmalonyl-CoA + L-3-cyclohex-2'-enylalanine => 2 CoA + CO2 + H+ + Salinosporamide_A | cytosol | - | - | -